A KEGG organism pathway
Organism: Escherichia coli SMS-3-5 (environmental) (Prokaryotes > Bacteria > Enterobacteria > Escherichia)
The steps and any description are KEGG's general ones. This genome's genes are matched to them by orthology.

## Reaction sequence 1
(1) Sulfate => Adenylyl sulfate. ATP + Sulfate <=> Diphosphate + Adenylyl sulfate (R00529, EC 2.7.7.4). Catalysed by sulfate adenylyltransferase subunit 1: cysN (EcSMS35_2877); sulfate adenylyltransferase subunit 2: cysD (EcSMS35_2878).
(2) Adenylyl sulfate => 3'-Phosphoadenylyl sulfate. ATP + Adenylyl sulfate <=> ADP + 3'-Phosphoadenylyl sulfate (R00509, EC 2.7.1.25). Catalysed by adenylylsulfate kinase: cysC (EcSMS35_2876).
(3) 3'-Phosphoadenylyl sulfate => Sulfite. Thioredoxin + 3'-Phosphoadenylyl sulfate <=> Thioredoxin disulfide + Sulfite + Adenosine 3',5'-bisphosphate (R02021, EC 1.8.4.8). Catalysed by phosphoadenosine phosphosulfate reductase: cysH (EcSMS35_2890).
(4) Sulfite => Hydrogen sulfide. Hydrogen sulfide + 3 NADP+ + 3 H2O <=> Sulfite + 3 NADPH + 3 H+ (R00858, EC 1.8.1.2). Catalysed by sulfite reductase (NADPH) flavoprotein alpha-component: cysJ (EcSMS35_2892); sulfite reductase (NADPH) hemoprotein beta-component: cysI (EcSMS35_2891).

## Further reactions
* Hydrogen sulfide => L-Cysteine. O-Acetyl-L-serine + Hydrogen sulfide <=> L-Cysteine + Acetate (R00897, EC 2.5.1.47). Catalysed by cysteine synthase: cysK (EcSMS35_2569).

Name of this pathway: Sulfur cycle - Escherichia coli SMS-3-5 (environmental)
KEGG pathway ecm01320
Class: Pathway map

Sulfur is one of the six most common chemical elements CHNOPS that constitute living organisms. This map shows a biogeochemical cycle of sulfur compounds and how different microorganisms are responsible for chemical transformations under different environments including atmospheric, hydrospheric and lithospheric environments. Details of chemical reactions and responsible enzymes are shown in map00920 for Sulfur metabolism. Here chemical transformations are represented by KEGG modules, including sulfur reduction from elemental sulfur to hydrogen sulfide by sulfur-reducing bacteria and archaea, sulfide oxidation from hydrogen sulfide to elemental sulfur by sulfur-oxidizing phototrophs, sulfur oxidataion from thiosulfate to sulfate by sulfur-oxidizing chemotrophs, dissimilatory sulfate reduction by sulfate-reducing bacteria and archaea, and assimilatory sulfate reduction by both prokaryotes and eukaryotes excluding animals.

## Modules complete in this genome
* Cysteine biosynthesis, serine => cysteine (M00021)
* Assimilatory sulfate reduction, sulfate => H2S (M00176)
